m9-EX_fru_e:10.0-deletion_CraContext_Model (extrevaro/e-merlin): Transport, Inner Membrane
Organism: Escherichia coli str. K-12 substr. MG1655
132 reactions and 142 genes.
The model file names no subsystems; reactions are grouped by the subsystem or pathway that their identifiers have in BiGG, VMH, KEGG or MetaCyc, so a group may be only a fragment of its pathway.

- 5-Methylthio-D-ribose [cytosol] + H+ [cytosol] -> 5-Methylthio-D-ribose [periplasm] + H+ [periplasm]. 5-Methylthio-D-ribose transport via proton symport (periplasm), no gene assigned.
- Acetoacetate [periplasm] + H+ [periplasm] <-> Acetoacetate [cytosol] + H+ [cytosol]. Acetoacetate transport via proton symport  (periplasm), encoded by atoE.
- 5-Dehydro-D-gluconate [periplasm] + H+ [periplasm] <-> 5-Dehydro-D-gluconate [cytosol] + H+ [cytosol]. 5-Dehydro-D-gluconate transport via proton symport, reversible (periplasm), encoded by idnT.
- O-Acetyl-L-serine [cytosol] -> O-Acetyl-L-serine [periplasm]. O-Acetyl-L-serine export via facilitated transport, encoded by eamA or eamB.
- Acetate [periplasm] + H+ [periplasm] <-> Acetate [cytosol] + H+ [cytosol]. Acetate reversible transport via proton symport (periplasm), no gene assigned.
- D-Alanyl-D-alanine [periplasm] + ATP C10H12N5O13P3 [cytosol] + H2O [cytosol] -> ADP C10H12N5O10P2 [cytosol] + D-Alanyl-D-alanine [cytosol] + H+ [cytosol] + Phosphate [cytosol]. D-alanyl-D-alanine (DalaDala) transport via ABC system (periplasm), encoded by (ddpF and ddpD and ddpC and ddpB and ddpA) or (dppF and dppD and dppC and dppB and dppA).
- L-Alanine [periplasm] + ATP C10H12N5O13P3 [cytosol] + H2O [cytosol] -> ADP C10H12N5O10P2 [cytosol] + L-Alanine [cytosol] + H+ [cytosol] + Phosphate [cytosol]. L-alanine transport via ABC system (periplasm), encoded by livF and livG and livM and livH and livJ.
- L-Alanine [periplasm] + H+ [periplasm] <-> L-Alanine [cytosol] + H+ [cytosol]. L-alanine transport in via proton symport (periplasm), no gene assigned.
- L-Alanine [periplasm] + Sodium [periplasm] -> L-Alanine [cytosol] + Sodium [cytosol]. L-alanine transport in via sodium symport (periplasm), encoded by yaaJ.
- Allantoin [periplasm] + H+ [periplasm] <-> Allantoin [cytosol] + H+ [cytosol]. Allantoin transport in via proton symport (periplasm), encoded by allW.
- Arsenite [cytosol] + ATP C10H12N5O13P3 [cytosol] + H2O [cytosol] -> ADP C10H12N5O10P2 [cytosol] + Arsenite [periplasm] + H+ [cytosol] + Phosphate [cytosol]. Arsenite efflux via ATP hydrolysis (periplasm) (EC 3.6.3.16), encoded by arsB.
- L-Aspartate [periplasm] + 3 H+ [periplasm] -> L-Aspartate [cytosol] + 3 H+ [cytosol]. L-asparate transport via proton symport (3 H) (periplasm), encoded by dcuB or dcuA.
- L-Aspartate [periplasm] + H+ [periplasm] -> L-Aspartate [cytosol] + H+ [cytosol]. L-aspartate transport in via proton symport (periplasm), encoded by gltP.
- ATP C10H12N5O13P3 [cytosol] + Cob(I)alamin [periplasm] + H2O [cytosol] -> ADP C10H12N5O10P2 [cytosol] + Cob(I)alamin [cytosol] + H+ [cytosol] + Phosphate [cytosol]. Cob(1)alamin transport via ABC system (periplasm) (EC 3.6.3.33), encoded by btuF and btuD and btuC.
- ATP C10H12N5O13P3 [cytosol] + Butanesulfonate [periplasm] + H2O [cytosol] -> ADP C10H12N5O10P2 [cytosol] + Butanesulfonate [cytosol] + H+ [cytosol] + Phosphate [cytosol]. Butanesulfonate transport via ABC system (periplasm), encoded by (tauA and tauB and tauC) or (ssuB and ssuC and ssuA).
- ATP C10H12N5O13P3 [cytosol] + Choline C5H14NO [periplasm] + H2O [cytosol] -> ADP C10H12N5O10P2 [cytosol] + Choline C5H14NO [cytosol] + H+ [cytosol] + Phosphate [cytosol]. Choline transport via ABC system (periplasm), encoded by yehW and yehX and yehY and osmF.
- Choline C5H14NO [periplasm] + H+ [periplasm] -> Choline C5H14NO [cytosol] + H+ [cytosol]. Choline transport via proton symport (periplasm), encoded by betT or yeaV.
- Butyrate (n-C4:0) [periplasm] + H+ [periplasm] <-> Butyrate (n-C4:0) [cytosol] + H+ [cytosol]. Butyrate transport via proton symport, reversible (periplasm), encoded by atoE.
- CO2 [periplasm] <-> CO2 [cytosol]. CO2 transporter via diffusion (periplasm), spontaneous (no gene).
- ATP C10H12N5O13P3 [cytosol] + Coprogen [periplasm] + H2O [cytosol] -> ADP C10H12N5O10P2 [cytosol] + Coprogen [cytosol] + H+ [cytosol] + Phosphate [cytosol]. Coprogen transport via ABC system (periplasm), encoded by fhuC and fhuD and fhuB.
- Cyanate [periplasm] + H+ [periplasm] -> Cyanate [cytosol] + H+ [cytosol]. Cyanate transport via proton symport (periplasm), encoded by cynX.
- L-Cysteine [cytosol] -> L-Cysteine [periplasm]. L-cysteine export via facilitated transport, encoded by eamA or eamB.
- L-Carnitine [periplasm] + H+ [periplasm] <-> L-Carnitine [cytosol] + H+ [cytosol]. L-carnitine outward transport (H+ antiport), encoded by proP.
- L-Carnitine [periplasm] + Gamma-butyrobetaine [cytosol] -> L-Carnitine [cytosol] + Gamma-butyrobetaine [periplasm]. Carnitine/butyrobetaine antiporter (periplasm), encoded by caiT.
- H+ [periplasm] + D-Lactate [periplasm] <-> H+ [cytosol] + D-Lactate [cytosol]. D-lactate transport via proton symport (periplasm), encoded by glcA or lldP.
- Crotonobetaine [periplasm] + H+ [periplasm] <-> Crotonobetaine [cytosol] + H+ [cytosol]. Cronobetaine outward transport (H+ antiport), encoded by proP.
- Aerobactin [periplasm] + ATP C10H12N5O13P3 [cytosol] + H2O [cytosol] -> ADP C10H12N5O10P2 [cytosol] + Aerobactin [cytosol] + H+ [cytosol] + Phosphate [cytosol]. Aerobactin transport via ABC system (periplasm), encoded by fhuC and fhuD and fhuB.
- D-Alanine [periplasm] + H+ [periplasm] -> D-Alanine [cytosol] + H+ [cytosol]. D-alanine transport in via proton symport (periplasm), encoded by cycA.
- 2-Dehydro-3-deoxy-D-gluconate [periplasm] + H+ [periplasm] <-> 2-Dehydro-3-deoxy-D-gluconate [cytosol] + H+ [cytosol]. 2-dehydro-3-deoxy-D-gluconate transport via proton symport, reversible (periplasm), encoded by kdgT.
- L-Arabinose [cytosol] + H+ [periplasm] -> L-Arabinose [periplasm] + H+ [cytosol]. L-arabinose transport via proton antiport (periplasm), encoded by ydeA.
- D-Fructose 6-phosphate [periplasm] + 2 Phosphate [cytosol] -> D-Fructose 6-phosphate [cytosol] + 2 Phosphate [periplasm]. Fructose-6-phosphate transport via phosphate antiport (periplasm), encoded by uhpT.
- D-Fructose [periplasm] + Phosphoenolpyruvate [cytosol] -> D-Fructose 6-phosphate [cytosol] + Pyruvate [cytosol]. Fructose transport via PEP:Pyr PTS (f6p generating) (periplasm), encoded by manX and manY and manZ and ptsH and ptsI.
- D-Fructose [periplasm] + Phosphoenolpyruvate [cytosol] -> D-Fructose 1-phosphate [cytosol] + Pyruvate [cytosol]. D-fructose transport via PEP:Pyr PTS (periplasm), encoded by fruA and fruB and ptsH and ptsI.
- Fumarate [periplasm] + 3 H+ [periplasm] -> Fumarate [cytosol] + 3 H+ [cytosol]. Fumarate transport via proton symport (3 H) (periplasm), encoded by dcuC or dcuB or dcuA.
- ATP C10H12N5O13P3 [cytosol] + Sn-Glycero-3-phosphocholine [periplasm] + H2O [cytosol] -> ADP C10H12N5O10P2 [cytosol] + Sn-Glycero-3-phosphocholine [cytosol] + H+ [cytosol] + Phosphate [cytosol]. Sn-glycerol-3-phosphocholine transport via ABC system (periplasm), encoded by ugpC and ugpE and ugpA and ugpB.
- ATP C10H12N5O13P3 [cytosol] + Sn-Glycero-3-phosphoethanolamine [periplasm] + H2O [cytosol] -> ADP C10H12N5O10P2 [cytosol] + Sn-Glycero-3-phosphoethanolamine [cytosol] + H+ [cytosol] + Phosphate [cytosol]. Sn-glycerol-3-phosphoethanolamine transport via ABC system (periplasm), encoded by ugpC and ugpE and ugpA and ugpB.
- ATP C10H12N5O13P3 [cytosol] + Glycerophosphoglycerol [periplasm] + H2O [cytosol] -> ADP C10H12N5O10P2 [cytosol] + Glycerophosphoglycerol [cytosol] + H+ [cytosol] + Phosphate [cytosol]. Sn-glycerol-3-phosphoglycerol transport via ABC system (periplasm), encoded by ugpC and ugpE and ugpA and ugpB.
- ATP C10H12N5O13P3 [cytosol] + Sn-Glycero-3-phospho-1-inositol [periplasm] + H2O [cytosol] -> ADP C10H12N5O10P2 [cytosol] + Sn-Glycero-3-phospho-1-inositol [cytosol] + H+ [cytosol] + Phosphate [cytosol]. Sn-glycerol-3-phosphoethanolamine transport via ABC system (periplasm), encoded by ugpC and ugpE and ugpA and ugpB.
- ATP C10H12N5O13P3 [cytosol] + Glycerophosphoserine [periplasm] + H2O [cytosol] -> ADP C10H12N5O10P2 [cytosol] + Glycerophosphoserine [cytosol] + H+ [cytosol] + Phosphate [cytosol]. Sn-glycerol-3-phosphoserine transport via ABC system (periplasm), encoded by ugpC and ugpE and ugpA and ugpB.
- D-Glucose 6-phosphate [periplasm] + 2 Phosphate [cytosol] -> D-Glucose 6-phosphate [cytosol] + 2 Phosphate [periplasm]. Glucose-6-phosphate transport via phosphate antiport (periplasm), encoded by uhpT.
- D-Gluconate [periplasm] + H+ [periplasm] <-> D-Gluconate [cytosol] + H+ [cytosol]. D-gluconate transport via proton symport, reversible (periplasm), encoded by gntT or idnT or gntP or gntU.
- L-Galactonate [periplasm] + H+ [periplasm] -> L-Galactonate [cytosol] + H+ [cytosol]. L-galactonate transport via proton symport (periplasm), encoded by lgoT.
- D-Galactarate [periplasm] + H+ [periplasm] <-> D-Galactarate [cytosol] + H+ [cytosol]. D-galactarte transport via proton symport, reversible (periplasm), encoded by gudP or garP.
- D-Glucarate [periplasm] + H+ [periplasm] <-> D-Glucarate [cytosol] + H+ [cytosol]. D-glucarate transport via proton symport, reversible (periplasm), encoded by gudP or garP.
- D-Glucuronate [periplasm] + H+ [periplasm] <-> D-Glucuronate [cytosol] + H+ [cytosol]. D-glucuronate transport via proton symport, reversible (periplasm), encoded by exuT or kdgT.
- D-Glucosamine 6-phosphate [periplasm] + 2 Phosphate [cytosol] -> D-Glucosamine 6-phosphate [cytosol] + 2 Phosphate [periplasm]. D-Glucosamine 6-phosphate transport via phosphate antiport (periplasm), encoded by uhpT.
- L-Glutamate [periplasm] + H+ [periplasm] <-> L-Glutamate [cytosol] + H+ [cytosol]. L-glutamate transport via proton symport, reversible (periplasm), encoded by gltP.
- 4-Aminobutanoate [cytosol] + L-Glutamate [periplasm] <-> 4-Aminobutanoate [periplasm] + L-Glutamate [cytosol]. 4-aminobutyrate/glutamate antiport (periplasm), encoded by gadC.
- 4-Aminobutanoate [periplasm] + H+ [periplasm] -> 4-Aminobutanoate [cytosol] + H+ [cytosol]. 4-aminobutyrate transport in via proton symport (periplasm), encoded by gabP.
- L-Glutamate [periplasm] + Sodium [periplasm] -> L-Glutamate [cytosol] + Sodium [cytosol]. Na+/glutamate symport (periplasm), encoded by gltS.
- D-Glyceraldehyde [periplasm] <-> D-Glyceraldehyde [cytosol]. Glyceraldehyde facilitated diffusion (periplasm), encoded by glpF.
- ATP C10H12N5O13P3 [cytosol] + Glycine betaine [periplasm] + H2O [cytosol] -> ADP C10H12N5O10P2 [cytosol] + Glycine betaine [cytosol] + H+ [cytosol] + Phosphate [cytosol]. Glycine betaine transport via ABC system (periplasm), encoded by yehW and yehX and yehY and osmF.
- Glycine betaine [periplasm] + H+ [periplasm] -> Glycine betaine [cytosol] + H+ [cytosol]. Glycine betaine transport via proton symport (periplasm), encoded by yeaV or proP.
- ATP C10H12N5O13P3 [cytosol] + Glycerol 2-phosphate [periplasm] + H2O [cytosol] -> ADP C10H12N5O10P2 [cytosol] + Glycerol 2-phosphate [cytosol] + H+ [cytosol] + Phosphate [cytosol]. Sn-Glycerol 2-phosphate transport via ABC system (periplasm), encoded by ugpC and ugpE and ugpA and ugpB.
- ATP C10H12N5O13P3 [cytosol] + Glycerol 3-phosphate [periplasm] + H2O [cytosol] -> ADP C10H12N5O10P2 [cytosol] + Glycerol 3-phosphate [cytosol] + H+ [cytosol] + Phosphate [cytosol]. Sn-Glycerol 3-phosphate transport via ABC system (periplasm) (EC 3.6.3.20), encoded by ugpC and ugpE and ugpA and ugpB.
- (R)-Glycerate [periplasm] + H+ [periplasm] <-> (R)-Glycerate [cytosol] + H+ [cytosol]. D-glycerate transport via proton symport, reversible (periplasm), encoded by gudP or garP.
- H2O [periplasm] <-> H2O [cytosol]. H2O transport via diffusion (periplasm), encoded by aqpZ (can also be spontaneous).
- Glycolate C2H3O3 [periplasm] + H+ [periplasm] <-> Glycolate C2H3O3 [cytosol] + H+ [cytosol]. Glycolate transport via proton symport, reversible (periplasm), encoded by glcA or lldP.
- Glycerol [cytosol] <-> Glycerol [periplasm]. Glycerol transport via channel (periplasm), encoded by glpF (can also be spontaneous).
- Glycine [periplasm] + H+ [periplasm] -> Glycine [cytosol] + H+ [cytosol]. Glycine transport in via proton symport (periplasm), encoded by yeaV or cycA.
- 3-hydroxycinnamic acid [periplasm] + H+ [periplasm] <-> 3-hydroxycinnamic acid [cytosol] + H+ [cytosol]. 3-hydroxycinnamic acid transport via proton symport, reversible (periplasm), encoded by mhpT.
- H+ [periplasm] + Hexanoate (n-C6:0) [periplasm] <-> H+ [cytosol] + Hexanoate (n-C6:0) [cytosol]. Hexanoate transport via proton symport, reversible (periplasm), encoded by atoE.
- Enterochelin [cytosol] + H+ [periplasm] -> Enterochelin [periplasm] + H+ [cytosol]. Enterochelin transport (secretion), encoded by entS.
- 3-(3-hydroxy-phenyl)propionate [periplasm] + H+ [periplasm] <-> 3-(3-hydroxy-phenyl)propionate [cytosol] + H+ [cytosol]. 3-(3-hydroxyphenyl)propionate transport via proton symport, reversible (periplasm), encoded by mhpT.
- ATP C10H12N5O13P3 [cytosol] + Reduced glutathione [periplasm] + H2O [cytosol] -> ADP C10H12N5O10P2 [cytosol] + Reduced glutathione [cytosol] + H+ [cytosol] + Phosphate [cytosol]. Reduced glutathione via ABC system (periplasm), encoded by gsiA and gsiB and gsiC and gsiD.
- ATP C10H12N5O13P3 [cytosol] + H2O [cytosol] + Isethionic acid [periplasm] -> ADP C10H12N5O10P2 [cytosol] + H+ [cytosol] + Isethionic acid [cytosol] + Phosphate [cytosol]. Isethionate transport via ABC system (periplasm), encoded by (tauA and tauB and tauC) or (ssuB and ssuC and ssuA).
- H+ [periplasm] + L-Idonate [periplasm] <-> H+ [cytosol] + L-Idonate [cytosol]. L-idonate transport via proton symport, reversible (periplasm) (EC 3.6.3), encoded by idnT.
- H+ [periplasm] + L-Lactate [periplasm] <-> H+ [cytosol] + L-Lactate [cytosol]. L-lactate reversible transport via proton symport (periplasm), encoded by glcA or lldP.
- L-alanine-D-glutamate [periplasm] + H+ [periplasm] -> L-alanine-D-glutamate [cytosol] + H+ [cytosol]. L-alanyl-D-glutamate transport in via proton symport (periplasm), encoded by dtpD or dtpA or dtpB or dtpC.
- L-alanine-L-glutamate [periplasm] + H+ [periplasm] -> L-alanine-L-glutamate [cytosol] + H+ [cytosol]. L-alanyl-L-glutamate transport in via proton symport (periplasm), encoded by dtpD or dtpA or dtpB or dtpC.
- ATP C10H12N5O13P3 [cytosol] + H2O [cytosol] + L-Isoleucine [periplasm] -> ADP C10H12N5O10P2 [cytosol] + H+ [cytosol] + L-Isoleucine [cytosol] + Phosphate [cytosol]. L-isoleucine transport via ABC system (periplasm), encoded by livF and livG and livM and livH and livJ.
- H+ [periplasm] + L-Isoleucine [periplasm] <-> H+ [cytosol] + L-Isoleucine [cytosol]. L-isoleucine reversible transport via proton symport (periplasm), encoded by brnQ.
- H+ [periplasm] + Indole [periplasm] <-> H+ [cytosol] + Indole [cytosol]. Indole transport via proton symport, reversible (periplasm), encoded by mtr.
- Myo-Inositol [periplasm] + Sodium [periplasm] -> Myo-Inositol [cytosol] + Sodium [cytosol]. Na+/myo-inositol symporter (periplasm), encoded by yidK.
- ATP C10H12N5O13P3 [cytosol] + H2O [cytosol] + L-Leucine [periplasm] -> ADP C10H12N5O10P2 [cytosol] + H+ [cytosol] + L-Leucine [cytosol] + Phosphate [cytosol]. L-leucine transport via ABC system (periplasm), encoded by (livF and livG and livM and livH and livK) or (livF and livG and livM and livH and livJ).
- H+ [periplasm] + L-Leucine [periplasm] <-> H+ [cytosol] + L-Leucine [cytosol]. L-leucine reversible transport via proton symport (periplasm), encoded by brnQ.
- H+ [periplasm] + L-Lyxose [periplasm] -> H+ [cytosol] + L-Lyxose [cytosol]. L-Lyxose transport via proton symport (periplasm), encoded by rhaT.
- H+ [periplasm] + Melibiose C12H22O11 [cytosol] -> H+ [cytosol] + Melibiose C12H22O11 [periplasm]. Melibiose transport in via antiport (periplasm), encoded by ydeA.
- Methanol [periplasm] <-> Methanol [cytosol]. Methanol reversible transport via diffusion (periplasm), spontaneous (no gene).
- 3 H+ [periplasm] + L-Malate [periplasm] -> 3 H+ [cytosol] + L-Malate [cytosol]. Malate transport via proton symport (3 H) (periplasm), encoded by dcuB or dcuA.
- D-Mannose 6-phosphate [periplasm] + 2 Phosphate [cytosol] -> D-Mannose 6-phosphate [cytosol] + 2 Phosphate [periplasm]. Mannose-6-phosphate transport via phosphate antiport (periplasm), encoded by uhpT.
- H+ [periplasm] + Manganese [periplasm] -> H+ [cytosol] + Manganese [cytosol]. Manganese (Mn+2) transport in via proton symport (periplasm), encoded by mntH.
- ATP C10H12N5O13P3 [cytosol] + H2O [cytosol] + Phosphatidylglycerol (dihexadecanoyl, n-C16:0) [cytosol] -> ADP C10H12N5O10P2 [cytosol] + H+ [cytosol] + Phosphatidylglycerol (dihexadecanoyl, n-C16:0) [periplasm] + Phosphate [cytosol]. Phosphatidylglycerol transport via ABC system (n-C16:0, periplasm), encoded by msbA.
- ATP C10H12N5O13P3 [cytosol] + H2O [cytosol] + Phosphatidylglycerol (dihexadec-9-enoyl, n-C16:1) [cytosol] -> ADP C10H12N5O10P2 [cytosol] + H+ [cytosol] + Phosphatidylglycerol (dihexadec-9-enoyl, n-C16:1) [periplasm] + Phosphate [cytosol]. Phosphatidylglycerol transport via ABC system (n-C16:1, periplasm), encoded by msbA.
- ATP C10H12N5O13P3 [cytosol] + H2O [cytosol] + Phosphatidylethanolamine (dihexadecanoyl, n-C16:0) [cytosol] -> ADP C10H12N5O10P2 [cytosol] + H+ [cytosol] + Phosphatidylethanolamine (dihexadecanoyl, n-C16:0) [periplasm] + Phosphate [cytosol]. Phosphatidylethanolamine transport via ABC system (n-C16:0, periplasm), encoded by msbA.
- ATP C10H12N5O13P3 [cytosol] + H2O [cytosol] + Phosphatidylethanolamine (dihexadec-9enoyl, n-C16:1) [cytosol] -> ADP C10H12N5O10P2 [cytosol] + H+ [cytosol] + Phosphatidylethanolamine (dihexadec-9enoyl, n-C16:1) [periplasm] + Phosphate [cytosol]. Phosphatidylethanolamine transport via ABC system (n-C16:1, periplasm), encoded by msbA.
- ATP C10H12N5O13P3 [cytosol] + H2O [cytosol] + Phosphatidylglycerol (dioctadec-11-enoyl, n-C18:1) [cytosol] -> ADP C10H12N5O10P2 [cytosol] + H+ [cytosol] + Phosphatidylglycerol (dioctadec-11-enoyl, n-C18:1) [periplasm] + Phosphate [cytosol]. Phosphatidylglycerol transport via ABC system (n-C18:1, periplasm), encoded by msbA.
- ATP C10H12N5O13P3 [cytosol] + H2O [cytosol] + Phosphatidylethanolamine (dioctadec-11-enoyl, n-C18:1) [cytosol] -> ADP C10H12N5O10P2 [cytosol] + H+ [cytosol] + Phosphatidylethanolamine (dioctadec-11-enoyl, n-C18:1) [periplasm] + Phosphate [cytosol]. Phosphatidylethanolamine transport via ABC system (n-C18:1, periplasm), encoded by msbA.
- ATP C10H12N5O13P3 [cytosol] + H2O [cytosol] + Protoheme C34H30FeN4O4 [cytosol] -> ADP C10H12N5O10P2 [cytosol] + H+ [cytosol] + Protoheme C34H30FeN4O4 [periplasm] + Phosphate [cytosol]. Protoheme transport via ABC system (periplasm) (EC 3.6.3.41), encoded by ccmE and ccmD and ccmC and ccmB and ccmA.
- H+ [periplasm] + L-Phenylalanine [periplasm] <-> H+ [cytosol] + L-Phenylalanine [cytosol]. L-phenylalanine reversible transport via proton symport (periplasm), encoded by aroP or pheP or yddG.
- Sodium [periplasm] + Propionate (n-C3:0) [periplasm] -> Sodium [cytosol] + Propionate (n-C3:0) [cytosol]. Na+/Propionate symporter (periplasm), encoded by putP.
- H+ [periplasm] + L-Proline [periplasm] <-> H+ [cytosol] + L-Proline [cytosol]. L-proline reversible transport via proton symport (periplasm), encoded by proP.
- Sodium [periplasm] + L-Proline [periplasm] -> Sodium [cytosol] + L-Proline [cytosol]. Na+/Proline-L symporter (periplasm), encoded by putP.
- Ornithine [cytosol] + Putrescine [periplasm] <-> Ornithine [periplasm] + Putrescine [cytosol]. Putrescine/ornithine antiporter (periplasm), encoded by potE.
- L-Arginine [periplasm] + Ornithine [cytosol] <-> L-Arginine [cytosol] + Ornithine [periplasm]. Arginine/ornithine antiporter (periplasm), encoded by ydgI.
- Agmatine [cytosol] + L-Arginine [periplasm] <-> Agmatine [periplasm] + L-Arginine [cytosol]. Arginine/agmatine antiport (periplasm), encoded by adiC.
- L-Arginine [cytosol] + H+ [periplasm] -> L-Arginine [periplasm] + H+ [cytosol]. L-arginine transport out via proton antiport (cytoplasm to periplasm), encoded by argO.
- Sodium [periplasm] + L-Serine [periplasm] -> Sodium [cytosol] + L-Serine [cytosol]. L-serine via sodium symport (periplasm), encoded by sstT.
- ATP C10H12N5O13P3 [cytosol] + H2O [cytosol] + Putrescine [periplasm] -> ADP C10H12N5O10P2 [cytosol] + H+ [cytosol] + Phosphate [cytosol] + Putrescine [cytosol]. Putrescine transport via ABC system (periplasm) (EC 3.6.3.31), encoded by (potF and potG and potH and potI) or (potD and potC and potB and potA) or (ydcS and ydcT and ydcU and ydcV).
- H+ [periplasm] + Putrescine [periplasm] -> H+ [cytosol] + Putrescine [cytosol]. Putrescine transport in via proton symport, encoded by potE or puuP.
- H+ [periplasm] + Shikimate [periplasm] -> H+ [cytosol] + Shikimate [cytosol]. Shikimate transport in via proton symport (periplasm), encoded by shiA.
- 3 H+ [periplasm] + D-tartrate [periplasm] -> 3 H+ [cytosol] + D-tartrate [cytosol]. D-tartrate transport via proton symport (3 H) (periplasm), encoded by dcuB.
- ATP C10H12N5O13P3 [cytosol] + H2O [cytosol] + Taurine C2H7NO3S [periplasm] -> ADP C10H12N5O10P2 [cytosol] + H+ [cytosol] + Phosphate [cytosol] + Taurine C2H7NO3S [cytosol]. Taurine transport via ABC system (periplasm) (EC 3.6.3.36), encoded by tauA and tauB and tauC.
- Protein disulfide isomerase II (oxidized) [periplasm] + Fused thiol:disulfide interchange protein (reduced) [cytosol] -> Protein disulfide isomerase II (reduced) [periplasm] + Fused thiol:disulfide interchange protein (oxidized) [cytosol]. Thiol:disulfide reductase (DsbC), encoded by dsbC and dsbD.
- Fused thiol:disulfide interchange protein (reduced) [cytosol] + Periplasmic disulfide isomerase/thiol-disulphide oxidase (oxidized) [periplasm] -> Fused thiol:disulfide interchange protein (oxidized) [cytosol] + Periplasmic disulfide isomerase/thiol-disulphide oxidase (reduced) [periplasm]. Thiol:disulfide reductase (DsbG), encoded by dsbG and dsbD.
- H+ [periplasm] + L-Tryptophan [periplasm] <-> H+ [cytosol] + L-Tryptophan [cytosol]. L-tryptophan reversible transport via proton symport (periplasm), encoded by aroP or yddG or mtr or tnaB.
- H+ [periplasm] + L-Tyrosine [periplasm] <-> H+ [cytosol] + L-Tyrosine [cytosol]. L-tyrosine reversible transport via proton symport (periplasm), encoded by aroP or pheP or yddG or tyrP.
- ATP C10H12N5O13P3 [cytosol] + H2O [cytosol] + L-Valine [periplasm] -> ADP C10H12N5O10P2 [cytosol] + H+ [cytosol] + Phosphate [cytosol] + L-Valine [cytosol]. L-valine transport via ABC system (periplasm), encoded by livF and livG and livM and livH and livJ.
- H+ [periplasm] + L-Valine [periplasm] <-> H+ [cytosol] + L-Valine [cytosol]. L-valine reversible transport via proton symport (periplasm), encoded by brnQ or (ygaZ and ygaH).
- H+ [periplasm] + Xanthine [periplasm] -> H+ [cytosol] + Xanthine [cytosol]. Xanthine transport in via proton symport (periplasm), encoded by xanQ or xanP.
- H+ [periplasm] + D-Xylose [periplasm] -> H+ [cytosol] + D-Xylose [cytosol]. D-xylose transport in via proton symport (periplasm), encoded by xylE.
- H+ [periplasm] + L-Rhamnose [periplasm] -> H+ [cytosol] + L-Rhamnose [cytosol]. L-rhamnose transport via proton symport (periplasm), encoded by rhaT.
- H+ [periplasm] + Uracil [periplasm] <-> H+ [cytosol] + Uracil [cytosol]. Uracil transport in via proton symport (periplasm), encoded by rutG.
- Urea CH4N2O [periplasm] <-> Urea CH4N2O [cytosol]. Urea transport via facilitate diffusion (periplasm), encoded by glpF.
- 1,5-Diaminopentane [cytosol] + H+ [periplasm] + L-Lysine [periplasm] -> 1,5-Diaminopentane [periplasm] + H+ [cytosol] + L-Lysine [cytosol]. Lysine/Cadaverine antiporter (periplasm), encoded by cadB.
- H+ [periplasm] + L-Lysine [cytosol] -> H+ [cytosol] + L-Lysine [periplasm]. L-lysine transport out via proton antiport (cytoplasm to periplasm), encoded by argO.
- Citrate [periplasm] + Succinate [cytosol] -> Citrate [cytosol] + Succinate [periplasm]. Citrate transport via succinate antiport (periplasm), encoded by citT.
- 3 H+ [periplasm] + Succinate [periplasm] -> 3 H+ [cytosol] + Succinate [cytosol]. Succintate transport via proton symport (3 H) (periplasm), encoded by dcuB or dcuA.
- L-Aspartate [periplasm] + Succinate [cytosol] -> L-Aspartate [cytosol] + Succinate [periplasm]. Succinate:aspartate antiporter (periplasm), encoded by dcuC or dcuB or dcuA. Closed in the default model.
- Succinate [cytosol] + L-tartrate [periplasm] <-> Succinate [periplasm] + L-tartrate [cytosol]. Tartrate/succinate antiporter (periplasm), encoded by ttdT.
- Fumarate [periplasm] + Succinate [cytosol] -> Fumarate [cytosol] + Succinate [periplasm]. Succinate:fumarate antiporter (periplasm), encoded by dcuC or dcuB or dcuA. Closed in the default model.
- L-Malate [periplasm] + Succinate [cytosol] -> L-Malate [cytosol] + Succinate [periplasm]. Succinate:malate antiporter (periplasm), encoded by dcuC or dcuB or dcuA. Closed in the default model.
- Succinate [cytosol] + D-tartrate [periplasm] -> Succinate [periplasm] + D-tartrate [cytosol]. Succinate:D-tartrate antiporter (periplasm), encoded by dcuB. Closed in the default model.
- D-Carnitine [periplasm] + H+ [periplasm] <-> D-Carnitine [cytosol] + H+ [cytosol]. D-carnitine outward transport (H+ antiport), encoded by proP.
- D-Carnitine [cytosol] + L-Carnitine [periplasm] -> D-Carnitine [periplasm] + L-Carnitine [cytosol]. L-carnitine/D-carnitine antiporter (periplasm), encoded by caiT.
- Formate [periplasm] + H+ [periplasm] -> Formate [cytosol] + H+ [cytosol]. Formate transport via proton symport (uptake only, periplasm), encoded by focA or focB.
- Formate [cytosol] -> Formate [periplasm]. Formate transport via diffusion (cytoplasm to periplasm), encoded by focA or focB.
- H+ [periplasm] + Lactose C12H22O11 [cytosol] -> H+ [cytosol] + Lactose C12H22O11 [periplasm]. Lactose transport via proton aniport (periplasm), encoded by setA or ydeA or setB.
- H+ [periplasm] + Lactose C12H22O11 [periplasm] <-> H+ [cytosol] + Lactose C12H22O11 [cytosol]. Lactose transport via proton symport (periplasm), encoded by lacY.
- ATP C10H12N5O13P3 [cytosol] + H2O [cytosol] + L-Threonine [periplasm] -> ADP C10H12N5O10P2 [cytosol] + H+ [cytosol] + Phosphate [cytosol] + L-Threonine [cytosol]. L-threonine transport via ABC system (periplasm), encoded by livF and livG and livM and livH and livJ.
- H+ [periplasm] + L-Threonine [cytosol] -> H+ [cytosol] + L-Threonine [periplasm]. L-threonine efflux transport via proton antiport (periplasm), encoded by rhtA or rhtC.
- Sodium [periplasm] + L-Threonine [periplasm] -> Sodium [cytosol] + L-Threonine [cytosol]. L-threonine  via sodium symport (periplasm), encoded by sstT.